One subsystem of bin9.mdl (vicru93/Community-scale-metabolic-modelling-in-AD), a genome-scale metabolic model of an organism or community that the file does not name: 13 reactions and 16 genes.
The model file names no subsystems; reactions are grouped by the subsystem or pathway that their identifiers have in BiGG, VMH, KEGG or MetaCyc, so a group may be only a fragment of its pathway.

1. N2-Acetyl-L-ornithine:2-oxoglutarate aminotransferase, EC 2.6.1.11
   2-Oxoglutarate + N-Acetylornithine <=> L-Glutamate + 2-Acetamido-5-oxopentanoate  (cytosol)
   Genes: bin9_IDBA_re-assembly_contigs.fa_assembly.RAST.CDS.356 and bin9_IDBA_re-assembly_contigs.fa_assembly.RAST.CDS.356_mRNA

2. Acetyl-CoA:L-glutamate N-acetyltransferase, EC 2.3.1.1
   Acetyl-CoA + L-Glutamate => CoA + H+ + N-Acetyl-L-glutamate  (cytosol)
   Genes: bin9_IDBA_re-assembly_contigs.fa_assembly.RAST.CDS.354 or (bin9_IDBA_re-assembly_contigs.fa_assembly.RAST.CDS.1917 and bin9_IDBA_re-assembly_contigs.fa_assembly.RAST.CDS.1917_mRNA)

3. N2-Acetyl-L-ornithine:L-glutamate N-acetyltransferase, EC 2.3.1.35
   L-Glutamate + N-Acetylornithine <=> Ornithine + N-Acetyl-L-glutamate  (cytosol)
   Genes: bin9_IDBA_re-assembly_contigs.fa_assembly.RAST.CDS.354

4. L-ornithine carboxy-lyase (putrescine-forming), EC 4.1.1.17
   Ornithine + H+ => CO2 + Putrescine  (cytosol)
   Genes: bin9_IDBA_re-assembly_contigs.fa_assembly.RAST.CDS.661

5. L-Ornithine:2-oxo-acid aminotransferase, EC 2.6.1.13
   2-Oxoglutarate + Ornithine <=> L-Glutamate + L-Glutamate5-semialdehyde  (cytosol)
   Genes: bin9_IDBA_re-assembly_contigs.fa_assembly.RAST.CDS.81_mRNA and bin9_IDBA_re-assembly_contigs.fa_assembly.RAST.CDS.81

6. L-glutamate 5-semialdehyde dehydratase (spontaneous)
   L-Glutamate5-semialdehyde => H2O + H+ + 1-Pyrroline-5-carboxylate  (cytosol)

7. L-Proline:NADP+ 5-oxidoreductase, EC 1.5.1.2
   NADP + L-Proline <=> NADPH + 2 H+ + 1-Pyrroline-5-carboxylate  (cytosol)
   Genes: bin9_IDBA_re-assembly_contigs.fa_assembly.RAST.CDS.790 and bin9_IDBA_re-assembly_contigs.fa_assembly.RAST.CDS.790_mRNA

8. L-Proline:NAD+ 5-oxidoreductase, EC 1.5.1.2
   NAD + L-Proline <=> NADH + 2 H+ + 1-Pyrroline-5-carboxylate  (cytosol)
   Genes: bin9_IDBA_re-assembly_contigs.fa_assembly.RAST.CDS.790 and bin9_IDBA_re-assembly_contigs.fa_assembly.RAST.CDS.790_mRNA

9. Carbamoyl-phosphate:L-ornithine carbamoyltransferase, EC 2.1.3.3
   Ornithine + Carbamoylphosphate => Phosphate + H+ + Citrulline  (cytosol)
   Genes: bin9_IDBA_re-assembly_contigs.fa_assembly.RAST.CDS.2213_mRNA and bin9_IDBA_re-assembly_contigs.fa_assembly.RAST.CDS.2213

10. ATP:N-acetyl-L-glutamate 5-phosphotransferase, EC 2.7.2.8
   ATP + N-Acetyl-L-glutamate <=> ADP + n-acetylglutamyl-phosphate  (cytosol)
   Genes: bin9_IDBA_re-assembly_contigs.fa_assembly.RAST.CDS.355_mRNA and bin9_IDBA_re-assembly_contigs.fa_assembly.RAST.CDS.355

11. N-acetyl-L-glutamate-5-semialdehyde:NADP+ 5-oxidoreductase (phosphrylating), EC 1.2.1.38
   NADPH + H+ + n-acetylglutamyl-phosphate => NADP + Phosphate + 2-Acetamido-5-oxopentanoate  (cytosol)
   Genes: bin9_IDBA_re-assembly_contigs.fa_assembly.RAST.CDS.353 and bin9_IDBA_re-assembly_contigs.fa_assembly.RAST.CDS.353_mRNA

12. L-arginine carboxy-lyase (agmatine-forming), EC 4.1.1.19
   L-Arginine + H+ => CO2 + Agmatine  (cytosol)
   Genes: bin9_IDBA_re-assembly_contigs.fa_assembly.RAST.CDS.661

13. rxn05129
   Phosphocreatine => Phosphate + Creatinine  (cytosol)

Genes: bin9_IDBA_re-assembly_contigs.fa_assembly.RAST.CDS.354, bin9_IDBA_re-assembly_contigs.fa_assembly.RAST.CDS.1917, bin9_IDBA_re-assembly_contigs.fa_assembly.RAST.CDS.1917_mRNA, bin9_IDBA_re-assembly_contigs.fa_assembly.RAST.CDS.661, bin9_IDBA_re-assembly_contigs.fa_assembly.RAST.CDS.356, bin9_IDBA_re-assembly_contigs.fa_assembly.RAST.CDS.356_mRNA, bin9_IDBA_re-assembly_contigs.fa_assembly.RAST.CDS.355_mRNA, bin9_IDBA_re-assembly_contigs.fa_assembly.RAST.CDS.355, bin9_IDBA_re-assembly_contigs.fa_assembly.RAST.CDS.790, bin9_IDBA_re-assembly_contigs.fa_assembly.RAST.CDS.790_mRNA, bin9_IDBA_re-assembly_contigs.fa_assembly.RAST.CDS.81_mRNA, bin9_IDBA_re-assembly_contigs.fa_assembly.RAST.CDS.81, bin9_IDBA_re-assembly_contigs.fa_assembly.RAST.CDS.353, bin9_IDBA_re-assembly_contigs.fa_assembly.RAST.CDS.353_mRNA, bin9_IDBA_re-assembly_contigs.fa_assembly.RAST.CDS.2213_mRNA, bin9_IDBA_re-assembly_contigs.fa_assembly.RAST.CDS.2213

Subsystem: Arginine and proline metabolism